One subsystem of "'Nostoc azollae' 0708" (bernardnguyen/RetSynth), a genome-scale metabolic model of 'Nostoc azollae' 0708: 3 reactions and 1 gene.
The model file names no subsystems; reactions are grouped by the subsystem or pathway that their identifiers have in BiGG, VMH, KEGG or MetaCyc, so a group may be only a fragment of its pathway.

reaction | equation | compartment | EC | gene rule | PMID
rxn07875 | H2O + NAD + Geranial <-> NADH + 2 H+ + Geranic acid | cytosol | 1.2.1.-, 1.2.1.86 | 551115_._6_._peg_._3840 | -
rxn07876 | H2O + NAD + (R)-(+)-Citronellal <-> NADH + 2 H+ + Citronellate | cytosol | 1.2.1.- | 551115_._6_._peg_._3840 | -
rxn07885 | H2O + NAD + (S)-(-)-Citronellal <-> NADH + 2 H+ + Citronellate | cytosol | 1.2.1.- | 551115_._6_._peg_._3840 | -

Subsystem: Geraniol degradation